One subsystem of Listeria_monocytogenes_SLCC_7179 (opencobra/cobratoolbox), a genome-scale metabolic model of Listeria monocytogenes: 8 reactions and 8 genes.

reaction | equation | compartment | EC | gene rule | PMID
5aizc decarboxylase | 5-amino-1-(5-phospho-D-ribosyl)imidazole-4-carboxylate + H+ → 5-amino-1-(5-phospho-D-ribosyl)imidazole + CO2 | cytosol | - | 879090.7.peg.1749 or 879090.7.peg.1750 | -
5-Nucleotidase (IMP) | H2O + IMP → Inosine + phosphate | cytosol | 3.1.3.5, 3.1.3.99 | 879090.7.peg.301 or 879090.7.peg.131 | -
Purine-Nucleoside Phosphorylase (Inosine) | Inosine + phosphate ⇌ Hypoxanthine + alpha-D-Ribose 1-phosphate | cytosol | 2.4.2.1, 2.4.2.15 | 879090.7.peg.1832 or 879090.7.peg.1930 | -
Purine-Nucleoside Phosphorylase (Deoxyinosine) | Deoxyinosine + phosphate ⇌ 2-Deoxy-D-ribose 1-phosphate + Hypoxanthine | cytosol | 2.4.2.1, 2.4.2.4 | 879090.7.peg.1832 or 879090.7.peg.1930 | -
Purine-Nucleoside Phosphorylase (Deoxyadenosine) | 2-deoxyadenosine + phosphate ⇌ 2-Deoxy-D-ribose 1-phosphate + Adenine | cytosol | 2.4.2.1 | 879090.7.peg.1832 or 879090.7.peg.1930 | -
Purine-Nucleoside Phosphorylase (Deoxyguanosine) | Deoxyguanosine + phosphate ⇌ 2-Deoxy-D-ribose 1-phosphate + Guanine | cytosol | 2.4.2.1, 2.4.2.4 | 879090.7.peg.1832 or 879090.7.peg.1930 | -
Purine-Nucleoside Phosphorylase (Guanosine) | Guanosine + phosphate ⇌ Guanine + alpha-D-Ribose 1-phosphate | cytosol | 2.4.2.1, 2.4.2.15 | 879090.7.peg.1832 or 879090.7.peg.1930 | -
xanthine phosphoribosyltransferase | 5-Phospho-alpha-D-ribose 1-diphosphate + Xanthine → Diphosphate + Xanthosine 5-phosphate | cytosol | 2.4.2.22, 2.4.2.8 | 879090.7.peg.217 or 879090.7.peg.1860 | -

Genes: 879090.7.peg.1749, 879090.7.peg.1750, 879090.7.peg.301, 879090.7.peg.131, 879090.7.peg.1832, 879090.7.peg.1930, 879090.7.peg.217, 879090.7.peg.1860

Subsystem: Purine catabolism